One subsystem of I48 (AGStecher/OMM12-Resource), a genome-scale metabolic model of Bacteroides caecimuris: 3 reactions and 13 genes.

1. ATP phosphohydrolase (protein-secreting), EC 7.1.2.2, 3.6.3.14
   H2O + ATP → H+ + ADP + Phosphate  (cytosol)
   Genes: ((QQR17165_1 or QQR17411_1) and QQR17404_1) or QQR16629_1 or QQR16820_1 or QQR19143_1
   KEGG R00086; MetaNetX MNXR96131

2. phosphate-transporting ATPase, EC 3.6.3.27, 3.A.1.7.-, 7.3.2.1
   H2O [cytosol] + ATP [cytosol] + Phosphate [extracellular space] → H+ [cytosol] + ADP [cytosol] + 2 Phosphate [cytosol]
   Genes: QQR16629_1 or QQR16820_1 or QQR17173_1 or QQR18538_1
   MetaNetX MNXR102870

3. ATP phosphohydrolase (ferric-ion-transporting), EC 3.6.3.30, 7.2.2.e
   H2O [cytosol] + ATP [cytosol] + fe3 [extracellular space] → H+ [cytosol] + ADP [cytosol] + Phosphate [cytosol] + fe3 [cytosol]
   Genes: QQR15814_1 or QQR16259_1 or QQR17299_1 or QQR17729_1 or QQR18655_1 or QQR19143_1
   MetaNetX MNXR99525

Genes: QQR17165_1, QQR17411_1, QQR17404_1, QQR16629_1, QQR16820_1, QQR19143_1, QQR17173_1, QQR18538_1, QQR15814_1, QQR16259_1, QQR17299_1, QQR17729_1, QQR18655_1

Subsystem: arsenate detoxification I